Escherichia_coli_K12_SEED_model (yw595/SEED): Pentose phosphate pathway
Organism: Escherichia coli K-12
16 reactions and 15 genes.
The model file names no subsystems; reactions are grouped by the subsystem or pathway that their identifiers have in BiGG, VMH, KEGG or MetaCyc, so a group may be only a fragment of its pathway.

- deoxyribose-1-phosphate <=> deoxyribose-5-phosphate in the cytosol. 2-Deoxy-D-ribose 1-phosphate 1,5-phosphomutase (EC 5.4.2.7), encoded by peg.4291.
- deoxyribose-5-phosphate => Acetaldehyde + Glyceraldehyde3-phosphate in the cytosol. 2-Deoxy-D-ribose-5-phosphate acetaldehyde-lyase (EC 4.1.2.4), encoded by peg.4289.
- Glyceraldehyde3-phosphate + Sedoheptulose7-phosphate <=> D-fructose-6-phosphate + D-Erythrose4-phosphate in the cytosol. Sedoheptulose-7-phosphate:D-glyceraldehyde-3-phosphate (EC 2.2.1.2), encoded by peg.8orpeg.2432.
- Glyceraldehyde3-phosphate + Sedoheptulose7-phosphate <=> ribose-5-phosphate + D-Xylulose5-phosphate in the cytosol. Sedoheptulose-7-phosphate:D-glyceraldehyde-3-phosphate (EC 2.2.1.1), encoded by peg.2886orpeg.2433.
- Ribose 1-phosphate <=> ribose-5-phosphate in the cytosol. D-Ribose 1,5-phosphomutase (EC 5.4.2.7), encoded by peg.4291orpeg.3315.
- ATP + ribose-5-phosphate <=> AMP + PRPP in the cytosol. ATP:D-ribose-5-phosphate pyrophosphotransferase (EC 2.7.6.1), encoded by peg.1193.
- ribose-5-phosphate <=> D-Ribulose5-phosphate in the cytosol. D-Ribose-5-phosphate ketol-isomerase (EC 5.3.1.6), encoded by peg.2865orpeg.4002.
- D-Ribulose5-phosphate <=> D-Xylulose5-phosphate in the cytosol. D-Ribulose-5-phosphate 3-epimerase (EC 5.1.3.1), encoded by peg.3321orpeg.4210.
- ATP + 2-keto-3-deoxygluconate => ADP + 2-Keto-3-deoxy-6-phosphogluconate in the cytosol. ATP:2-dehydro-3-deoxy-D-gluconate 6-phosphotransferase (EC 2.7.1.178, 2.7.1.45), encoded by peg.3459.
- 2-Keto-3-deoxy-6-phosphogluconate => Pyruvate + Glyceraldehyde3-phosphate in the cytosol. 2-dehydro-3-deoxy-D-gluconate-6-phosphate (EC 4.1.2.-, 4.1.2.14), encoded by peg.1834.
- ATP + D-Ribose => ADP + ribose-5-phosphate in the cytosol. ATP:D-ribose 5-phosphotransferase (EC 2.7.1.15), encoded by peg.3690.
- NADPH + H+ + 2-Dehydro-D-gluconate => NADP + GLCN in the cytosol. D-gluconate:NADP+ oxidoreductase (EC 1.1.1.215), encoded by peg.3485.
- ATP + GLCN => ADP + 6-Phospho-D-gluconate in the cytosol. ATP:D-Gluconate 6-phosphotransferase (EC 2.7.1.12), encoded by peg.4178orpeg.3369.
- 6-Phospho-D-gluconate => H2O + 2-Keto-3-deoxy-6-phosphogluconate in the cytosol. 6-Phospho-D-gluconate hydro-lyase (EC 4.2.1.12), encoded by peg.1835.
- NADP + 6-Phospho-D-gluconate => NADPH + CO2 + D-Ribulose5-phosphate in the cytosol. 6-Phospho-D-gluconate:NADP+ 2-oxidoreductase (decarboxylating) (EC 1.1.1.351, 1.1.1.44), encoded by peg.2004.
- H2O + 6-phospho-D-glucono-1-5-lactone => H+ + 6-Phospho-D-gluconate in the cytosol. 6-Phospho-D-glucono-1,5-lactone lactonohydrolase (EC 3.1.1.31), encoded by unknown gene.

Genes: peg.4291, peg.4291orpeg.3315, peg.4289, peg.4178orpeg.3369, peg.3459, peg.3690, peg.3485, peg.1193, peg.1834, peg.1835, peg.2004, peg.3321orpeg.4210, peg.2865orpeg.4002, peg.8orpeg.2432, peg.2886orpeg.2433